Cardiolipin Biosynthesis CL(8:0/17:0/a-25:0/a-25:0) (SMP0302140)

Organism: Mus musculus
Category: Metabolite Pathway / Metabolic

Summary
Cardiolipin (CL) is an important component of the inner mitochondrial membrane where it constitutes about 20% of the total lipid composition. It is essential for the optimal function of numerous enzymes that are involved in mitochondrial energy metabolism (Wikipedia). Cardiolipin biosynthesis occurs mainly in the mitochondria, but there also exists an alternative synthesis route for CDP-diacylglycerol that takes place in the endoplasmic reticulum. This second route may supplement this pathway. All membrane-localized enzymes are coloured dark green in the image. First, dihydroxyacetone phosphate (or glycerone phosphate) from glycolysis is used by the cytosolic enzyme glycerol-3-phosphate dehydrogenase [NAD(+)] to synthesize sn-glycerol 3-phosphate. Second, the mitochondrial outer membrane enzyme glycerol-3-phosphate acyltransferase esterifies an acyl-group to the sn-1 position of sn-glycerol 3-phosphate to form 1-acyl-sn-glycerol 3-phosphate (lysophosphatidic acid or LPA). Third, the enzyme 1-acyl-sn-glycerol-3-phosphate acyltransferase converts LPA into phosphatidic acid (PA or 1,2-diacyl-sn-glycerol 3-phosphate) by esterifying an acyl-group to the sn-2 position of the glycerol backbone. PA is then transferred to the inner mitochondrial membrane to continue cardiolipin synthesis. Fourth, magnesium-dependent phosphatidate cytidylyltransferase catalyzes the conversion of PA into CDP-diacylglycerol. Fifth, CDP-diacylglycerol--glycerol-3-phosphate 3-phosphatidyltransferase synthesizes phosphatidylglycerophosphate (PGP). Sixth, phosphatidylglycerophosphatase and protein-tyrosine phosphatase dephosphorylates PGP to form phosphatidylglycerol (PG). Last, cardiolipin synthase catalyzes the synthesis of cardiolipin by transferring a phosphatidyl group from a second CDP-diacylglycerol to PG. It requires a divalent metal cation cofactor.

References
PMID 3027100, PMID 3755721, PMID 3015943, PMID 1721057, PMID 16682971, PMID 16141072